Glycolysis / Gluconeogenesis in Fusobacterium periodonticum
Subsystem of 860.19 (emmamglass/PATHGENN), a genome-scale metabolic model of Fusobacterium periodonticum. It holds 23 reactions and 25 genes.
The model file names no subsystems; reactions are grouped by the subsystem or pathway that their identifiers have in BiGG, VMH, KEGG or MetaCyc, so a group may be only a fragment of its pathway.
Gene identifiers with a prefix, such as fpei:C4N17_00035, appear to be sequence matches in KEGG and can belong to other species.

1. Protein-N(pai)-phosphohistidine:sugar N(pai)-phosphotransferase, EC 2.7.1.69
   Protein N-pros-phosphohistidine + ALPHA-D-GLUCOSE <-> Protein histidine + 6-O-phosphonato-alpha-D-glucopyranose  (cytosol)
   Genes: fpei:C4N17_00035

2. Protein-N(pai)-phosphohistidine:sugar N(pai)-phosphotransferase, EC 2.7.1.69
   Salicin + Protein N-pros-phosphohistidine <-> Salicin-6P + Protein histidine  (cytosol)
   Genes: fpei:C4N17_00035

3. Protein-N(pai)-phosphohistidine:sugar N(pai)-phosphotransferase, EC 2.7.1.69
   Ursin + Protein N-pros-phosphohistidine <-> Arbutin-6P + Protein histidine  (cytosol)
   Genes: fpei:C4N17_00035

4. RXN-6182, EC 5.3.1.9
   6-O-phosphonato-alpha-D-glucopyranose <-> 6-O-phosphonato-beta-D-fructofuranose  (cytosol)
   Genes: fpei:C4N17_10825

5. D-fructose 1,6-diphosphatase, EC 3.1.3.11
   1,6-di-O-phosphonato-beta-D-fructofuranose + H2O <-> Phosphate + 6-O-phosphonato-beta-D-fructofuranose  (cytosol)
   Genes: fpei:C4N17_00760 or fpei:C4N17_04555

6. 6-phosphofructokinase, EC 2.7.1.11
   ATP + 6-O-phosphonato-beta-D-fructofuranose <-> ADP + H+ + 1,6-di-O-phosphonato-beta-D-fructofuranose  (cytosol)
   Genes: fpei:C4N17_02260

7. 1,6-Diphosphofructose aldolase, EC 4.1.2.13
   1,6-di-O-phosphonato-beta-D-fructofuranose <-> Glycerone-phosphate + Glyceraldehyde3-phosphate  (cytosol)
   Genes: fpei:C4N17_01975

8. Triosephosphate Isomerase, EC 5.3.1.1
   Glyceraldehyde3-phosphate <-> Glycerone-phosphate  (cytosol)
   Genes: fpei:C4N17_09285

9. 3-phosphoglyceraldehyde dehydrogenase, EC 1.2.1.12, 1.2.1.59
   NAD + Phosphate + Glyceraldehyde3-phosphate <-> NADH + H+ + 1,3-Bisphospho-D-glycerate  (cytosol)
   Genes: fpei:C4N17_07700

10. 3-PGK, EC 2.7.2.3
   3-Phosphoglycerate + ATP <-> 1,3-Bisphospho-D-glycerate + ADP  (cytosol)
   Genes: fpei:C4N17_07705 or dsd:GD606_04755

11. ATP:alpha-D-glucose 6-phosphotransferase, EC 2.7.1.1, 2.7.1.2
   ATP + ALPHA-D-GLUCOSE <-> ADP + H+ + 6-O-phosphonato-alpha-D-glucopyranose  (cytosol)
   Genes: fpei:C4N17_02575 or bpw:WESB_1395 or myl:C3E77_01360

12. 2-Phospho-D-glycerate 2,3-phosphomutase, EC 5.4.2.1, 5.4.2.11, 5.4.2.12
   3-Phosphoglycerate <-> 2-Phospho-D-glycerate  (cytosol)
   Genes: fpei:C4N17_03230

13. 14-3-2-protein, EC 4.2.1.11
   2-Phospho-D-glycerate <-> H2O + Phosphoenolpyruvate  (cytosol)
   Genes: fpei:C4N17_10230

14. ATP:oxaloacetate carboxy-lyase (transphosphorylating), EC 4.1.1.49
   ATP + Oxaloacetate <-> ADP + CO2 + Phosphoenolpyruvate  (cytosol)
   Genes: fpei:C4N17_03370

15. ATP:pyruvate 2-O-phosphotransferase, EC 2.7.1.40
   ADP + Phosphoenolpyruvate + H+ <-> ATP + Pyruvate  (cytosol)
   Genes: fpei:C4N17_10235

16. pyruvate dehydrogenase E1 component alpha subunit, EC 1.2.4.1, 2.2.1.6, 4.1.1.1
   Pyruvate + TPP + H+ -> CO2 + 2-Hydroxyethyl-ThPP  (cytosol)
   Genes: fpei:C4N17_09325 or fpei:C4N17_09320

17. pyruvate synthase, EC 1.2.7.-, 1.2.7.1
   CoA + Pyruvate + 2 Oxidizedferredoxin <-> CO2 + Acetyl-CoA + H+ + 2 Reducedferredoxin  (cytosol)
   Genes: fpei:C4N17_05700 or fpei:C4N17_01875

18. Phosphoglucomutase, EC 5.4.2.2, 5.4.2.5
   Glucose-1-phosphate <-> D-glucose-6-phosphate  (cytosol)
   Genes: scou:SCORR_v1c07590 or fpei:C4N17_05105

19. Glucose-6-Phosphate Isomerase, EC 5.1.3.15, 5.3.1.9
   D-glucose-6-phosphate <-> beta-D-Glucose 6-phosphate  (cytosol)
   Genes: fpei:C4N17_10825

20. Glucose-6-Phosphate Isomerase, EC 5.3.1.9
   beta-D-Glucose 6-phosphate <-> D-fructose-6-phosphate  (cytosol)
   Genes: fpei:C4N17_10825

21. Glucokinase, EC 2.7.1.1, 2.7.1.2
   ATP + beta-D-Glucose <-> ADP + H+ + beta-D-Glucose 6-phosphate  (cytosol)
   Genes: fpei:C4N17_02575 or bpw:WESB_1395 or myl:C3E77_01360

22. Aldehyde Dehydrogenase, Putative (Aldh), EC 1.2.1.3, 1.2.1.5
   H2O + NAD + Acetaldehyde <-> NADH + Acetate + 2 H+  (cytosol)
   Genes: fpei:C4N17_12150

23. Aldose 1-epimerase, EC 5.1.3.3
   D-Glucose <-> beta-D-Glucose  (cytosol)
   Genes: fpei:C4N17_00310

Genes: fpei:C4N17_10825, fpei:C4N17_00035, fpei:C4N17_09325, fpei:C4N17_09320, fpei:C4N17_00760, fpei:C4N17_04555, fpei:C4N17_07705, dsd:GD606_04755, fpei:C4N17_07700, fpei:C4N17_09285, fpei:C4N17_02575, bpw:WESB_1395, myl:C3E77_01360, fpei:C4N17_03230, fpei:C4N17_02260, scou:SCORR_v1c07590, fpei:C4N17_05105, fpei:C4N17_12150, fpei:C4N17_05700, fpei:C4N17_01875, fpei:C4N17_00310, fpei:C4N17_03370, fpei:C4N17_01975, fpei:C4N17_10235, fpei:C4N17_10230